Biosynthesis of secondary metabolites - Niveibacterium terrae (part 2 of 2)
KEGG pathway ntb01110
Organism: Niveibacterium terrae (Prokaryotes > Bacteria > Betaproteobacteria > Niveibacterium)
Genes are placed on KEGG's reference pathway by orthology. The organism may not use every step.
Only part of this genome's gene assignments is listed here.

Further reactions:
  5-Amino-6-(1-D-ribitylamino)uracil + L-3,4-Dihydroxybutan-2-one 4-phosphate <=> 6,7-Dimethyl-8-(D-ribityl)lumazine. 5-Amino-6-(1-D-ribitylamino)uracil + L-3,4-Dihydroxybutan-2-one 4-phosphate <=> 6,7-Dimethyl-8-(D-ribityl)lumazine + 2 H2O + Orthophosphate (R04457, EC 2.5.1.78). Catalysed by 6,7-dimethyl-8-ribityllumazine synthase: ribH (ACHFB9_01215).
  4-Hydroxybenzoate + all-trans-Polyprenyl diphosphate <=> 4-Hydroxy-3-polyprenylbenzoate. all-trans-Polyprenyl diphosphate + 4-Hydroxybenzoate <=> 4-Hydroxy-3-polyprenylbenzoate + Diphosphate (R05000, EC 2.5.1.39). Catalysed by 4-hydroxybenzoate polyprenyltransferase: ubiA (ACHFB9_03985).
  2-Polyprenyl-6-hydroxyphenol <=> 2-Polyprenyl-6-methoxyphenol. 2-Polyprenyl-6-hydroxyphenol + S-Adenosyl-L-methionine <=> 2-Polyprenyl-6-methoxyphenol + S-Adenosyl-L-homocysteine (R08769, EC 2.1.1.222). Catalysed by 2-polyprenyl-6-hydroxyphenyl methylase / 3-demethylubiquinone-9 3-methyltransferase: ubiG (ACHFB9_13040).
  3-Demethylubiquinol <=> Ubiquinol. S-Adenosyl-L-methionine + 3-Demethylubiquinol <=> S-Adenosyl-L-homocysteine + Ubiquinol (R12657, EC 2.1.1.64). Catalysed by 2-polyprenyl-6-hydroxyphenyl methylase / 3-demethylubiquinone-9 3-methyltransferase: ubiG.
  Indoleglycerol phosphate <=> Indole. Indoleglycerol phosphate <=> Indole + D-Glyceraldehyde 3-phosphate (R02340, EC 4.2.1.20). Catalysed by tryptophan synthase alpha chain: trpA.
  L-Methionine <=> S-Adenosyl-L-methionine. Orthophosphate + Diphosphate + S-Adenosyl-L-methionine <=> ATP + L-Methionine + H2O (R00177, EC 2.5.1.6). Catalysed by S-adenosylmethionine synthetase: metK (ACHFB9_17775).
  Phosphoenolpyruvate <=> 3-Phosphonopyruvate (R00661, EC 5.4.2.9). Catalysed by phosphoenolpyruvate phosphomutase: aepX (ACHFB9_07445).
  3-Phosphonopyruvate <=> Phosphonoacetaldehyde. 3-Phosphonopyruvate <=> Phosphonoacetaldehyde + CO2 (R04053, EC 4.1.1.82). Catalysed by phosphonopyruvate decarboxylase: aepY (ACHFB9_07440).
  Acetyl-CoA + Oxaloacetate <=> Citrate. Citrate + CoA <=> Acetyl-CoA + H2O + Oxaloacetate (R00351, EC 2.3.3.1). Catalysed by citrate synthase: gltA (ACHFB9_09280).
  Citrate <=> cis-Aconitate. Citrate <=> cis-Aconitate + H2O (R01325, EC 4.2.1.3). Catalysed by aconitate hydratase 2 / 2-methylisocitrate dehydratase: acnB (ACHFB9_09260).
  cis-Aconitate <=> Isocitrate. Isocitrate <=> cis-Aconitate + H2O (R01900, EC 4.2.1.3). Catalysed by aconitate hydratase 2 / 2-methylisocitrate dehydratase: acnB.
  3-Methyl-2-oxobutanoic acid <=> 2-Dehydropantoate. 5,10-Methylenetetrahydrofolate + 3-Methyl-2-oxobutanoic acid + H2O <=> Tetrahydrofolate + 2-Dehydropantoate (R01226, EC 2.1.2.11). Catalysed by 3-methyl-2-oxobutanoate hydroxymethyltransferase: panB (ACHFB9_11600).
  (R)-Pantoate + beta-Alanine <=> Pantothenate. ATP + (R)-Pantoate + beta-Alanine <=> AMP + Diphosphate + Pantothenate (R02473, EC 6.3.2.1). Catalysed by pantoate--beta-alanine ligase: panC (ACHFB9_04260).
  Prephenate <=> L-Arogenate. Oxaloacetate + L-Arogenate <=> L-Aspartate + Prephenate (R01731, EC 2.6.1.57). Catalysed by aromatic-amino-acid transaminase: ACHFB9_14600.
  L-Arogenate <=> L-Phenylalanine. L-Arogenate <=> L-Phenylalanine + H2O + CO2 (R00691, EC 4.2.1.51). Catalysed by chorismate mutase / prephenate dehydratase: pheA.
  L-Glutamate + L-Cysteine => gamma-L-Glutamyl-L-cysteine. ATP + L-Glutamate + L-Cysteine <=> ADP + Orthophosphate + gamma-L-Glutamyl-L-cysteine (R00894, EC 6.3.2.2). Catalysed by glutamate---cysteine ligase: gshA (ACHFB9_17295).
  trans,trans-Farnesyl diphosphate <=> di-trans,poly-cis-Undecaprenyl diphosphate. trans,trans-Farnesyl diphosphate + 8 Isopentenyl diphosphate <=> di-trans,poly-cis-Undecaprenyl diphosphate + 8 Diphosphate (R06447, EC 2.5.1.31). Catalysed by undecaprenyl diphosphate synthase: uppS (ACHFB9_10340).
  Acyl-carrier protein + Malonyl-CoA <=> Malonyl-[acyl-carrier protein]. Malonyl-CoA + Acyl-carrier protein <=> CoA + Malonyl-[acyl-carrier protein] (R01626, EC 2.3.1.39). Catalysed by [acyl-carrier-protein] S-malonyltransferase: fabD (ACHFB9_14425).
  Acetyl-CoA <=> Malonyl-CoA. ATP + Acetyl-CoA + HCO3- <=> ADP + Orthophosphate + Malonyl-CoA (R00742, EC 6.4.1.2). Catalysed by acetyl-CoA carboxylase, biotin carboxylase subunit: accC (ACHFB9_01950); acetyl-CoA carboxylase carboxyl transferase subunit beta: accD (ACHFB9_10475); acetyl-CoA carboxylase biotin carboxyl carrier protein: accB (ACHFB9_01955).
  Malonyl-CoA <=> Dodecanoyl-[acyl-carrier protein]. Malonyl-CoA + Acetyl-CoA <=> Dodecanoyl-[acyl-carrier protein] (R11671). Catalysed by enoyl-[acyl-carrier protein] reductase I: fabI (ACHFB9_07240); [acyl-carrier-protein] S-malonyltransferase: fabD.
  Pyruvate <=> Phosphoenolpyruvate. ATP + Pyruvate <=> ADP + Phosphoenolpyruvate (R00200, EC 2.7.1.40). Catalysed by pyruvate kinase: pyk (ACHFB9_05370).
  Pyruvate <=> Acetyl-CoA. Pyruvate + CoA + NAD+ <=> Acetyl-CoA + CO2 + NADH + H+ (R00209, EC 1.2.1.104). Catalysed by pyruvate dehydrogenase E1 component: aceE (ACHFB9_04170); dihydrolipoyl dehydrogenase: lpdA; pyruvate dehydrogenase E2 component (dihydrolipoyllysine-residue acetyltransferase): aceF (ACHFB9_04175).
  Pyruvate <=> Acetyl-CoA. 2 Reduced ferredoxin + Acetyl-CoA + CO2 + 2 H+ <=> 2 Oxidized ferredoxin + Pyruvate + CoA (R01196, EC 1.2.7.1). Catalysed by pyruvate ferredoxin oxidoreductase alpha subunit: ACHFB9_02055.
  Oxaloacetate <=> Phosphoenolpyruvate. GTP + Oxaloacetate <=> GDP + Phosphoenolpyruvate + CO2 (R00431, EC 4.1.1.32). Catalysed by phosphoenolpyruvate carboxykinase (GTP): ACHFB9_12415.
  Oxaloacetate <=> Phosphoenolpyruvate. ITP + Oxaloacetate <=> IDP + Phosphoenolpyruvate + CO2 (R00726, EC 4.1.1.32). Catalysed by phosphoenolpyruvate carboxykinase (GTP): ACHFB9_12415.
  Sinapyl alcohol <=> Syringyl lignin (R03919, EC 1.11.1.21). Catalysed by catalase-peroxidase: katG (ACHFB9_09775).
  L-Tyrosine <=> 3-(4-Hydroxyphenyl)pyruvate. L-Tyrosine + 2-Oxoglutarate <=> 3-(4-Hydroxyphenyl)pyruvate + L-Glutamate (R00734, EC 2.6.1.57, 2.6.1.9). Catalysed by histidinol-phosphate aminotransferase: hisC; aromatic-amino-acid transaminase: ACHFB9_14600.
  Coniferyl alcohol <=> Guaiacyl lignin (R02596, EC 1.11.1.21). Catalysed by catalase-peroxidase: katG.
  4-Coumaryl alcohol <=> p-Hydroxyphenyl lignin (R04007, EC 1.11.1.21). Catalysed by catalase-peroxidase: katG.
  Dimethylallyl diphosphate <=> tRNA containing 6-isopentenyladenosine. Dimethylallyl diphosphate + tRNA adenine <=> Diphosphate + tRNA containing 6-isopentenyladenosine (R01122, EC 2.5.1.75). Catalysed by tRNA dimethylallyltransferase: miaA (ACHFB9_05285).
  2-Oxoglutarate <=> Succinyl-CoA. 2-Oxoglutarate + CoA + NAD+ <=> Succinyl-CoA + CO2 + NADH + H+ (R08549, EC 1.2.1.105). Catalysed by dihydrolipoyl dehydrogenase: lpdA; 2-oxoglutarate dehydrogenase E2 component (dihydrolipoamide succinyltransferase): odhB (ACHFB9_09290).
  L-Glutamate <=> L-Glutamyl 5-phosphate. ATP + L-Glutamate <=> ADP + L-Glutamyl 5-phosphate (R00239, EC 2.7.2.11). Catalysed by glutamate 5-kinase: proB (ACHFB9_02925).
  L-Glutamate <=> N-Acetyl-L-glutamate. Acetyl-CoA + L-Glutamate <=> CoA + N-Acetyl-L-glutamate (R00259, EC 2.3.1.1). Catalysed by amino-acid N-acetyltransferase: argA (ACHFB9_12290).
  Uroporphyrinogen I <=> Coproporphyrinogen I. Uroporphyrinogen I <=> Coproporphyrinogen I + 4 CO2 (R04972, EC 4.1.1.37). Catalysed by uroporphyrinogen decarboxylase: hemE.
  L-Serine <=> Pyruvate. L-Serine <=> Pyruvate + Ammonia (R00220, EC 4.3.1.19). Catalysed by threonine dehydratase: ilvA (ACHFB9_01235), ilvA (ACHFB9_17705).
  L-Serine <=> O-Phospho-L-serine. O-Phospho-L-serine + H2O <=> L-Serine + Orthophosphate (R00582, EC 3.1.3.3). Catalysed by phosphoserine phosphatase: serB (ACHFB9_05785); phosphoserine / homoserine phosphotransferase: thrH.
  O-Phospho-L-serine <=> 3-Phosphonooxypyruvate. O-Phospho-L-serine + 2-Oxoglutarate <=> 3-Phosphonooxypyruvate + L-Glutamate (R04173, EC 2.6.1.52). Catalysed by phosphoserine aminotransferase: serC (ACHFB9_13025).
  L-Homocysteine <=> L-Methionine. 5-Methyltetrahydrofolate + L-Homocysteine <=> Tetrahydrofolate + L-Methionine (R00946, EC 2.1.1.13). Catalysed by 5-methyltetrahydrofolate--homocysteine methyltransferase: metH (ACHFB9_00265).
  2-(2'-Methylthio)ethylmalic acid <=> 3-(2'-Methylthio)ethylmalic acid (R08620, EC 4.2.1.170). Catalysed by 3-isopropylmalate/(R)-2-methylmalate dehydratase large subunit: leuC.
  L-Homocysteine <=> L-Methionine. 5-Methyltetrahydropteroyltri-L-glutamate + L-Homocysteine <=> Tetrahydropteroyltri-L-glutamate + L-Methionine (R04405, EC 2.1.1.14). Catalysed by 5-methyltetrahydropteroyltriglutamate--homocysteine methyltransferase: metE (ACHFB9_05770).
  2-Phospho-D-glycerate <=> Phosphoenolpyruvate. 2-Phospho-D-glycerate <=> Phosphoenolpyruvate + H2O (R00658, EC 4.2.1.11). Catalysed by enolase 1/2/3: eno (ACHFB9_11650).
  2-Phospho-D-glycerate <=> 3-Phospho-D-glycerate (R01518, EC 5.4.2.12). Catalysed by 2,3-bisphosphoglycerate-independent phosphoglycerate mutase: gpmI (ACHFB9_16530).
  Ammonia <=> L-Glutamine. L-Glutamine + H2O <=> L-Glutamate + Ammonia (R00256, EC 6.3.5.5). Catalysed by carbamoyl-phosphate synthase large subunit: carB; carbamoyl-phosphate synthase small subunit: carA.
  L-Proline <=> (S)-1-Pyrroline-5-carboxylate. L-Proline + Quinone <=> (S)-1-Pyrroline-5-carboxylate + Hydroquinone (R01253, EC 1.5.5.2). Catalysed by RHH-type transcriptional regulator, proline utilization regulon repressor / proline dehydrogenase / delta 1-pyrroline-5-carboxylate dehydrogenase: putA (ACHFB9_10980).
  Phosphatidylserine <=> Phosphatidylethanolamine. Phosphatidylserine <=> Phosphatidylethanolamine + CO2 (R02055, EC 4.1.1.65). Catalysed by phosphatidylserine decarboxylase: asd (ACHFB9_17995).
  ADP <=> ATP. ATP + NDP <=> ADP + Nucleoside triphosphate (R00331, EC 2.7.4.6). Catalysed by nucleoside-diphosphate kinase: ndk (ACHFB9_03600).
  N-Acetyl-L-glutamate 5-semialdehyde <=> N-Acetyl-L-glutamate 5-phosphate. N-Acetyl-L-glutamate 5-semialdehyde + Orthophosphate + NADP+ <=> N-Acetyl-L-glutamate 5-phosphate + NADPH + H+ (R03443, EC 1.2.1.38). Catalysed by N-acetyl-gamma-glutamyl-phosphate reductase: argC (ACHFB9_14775).
  sn-Glycerol 3-phosphate <=> Glycerone phosphate. sn-Glycerol 3-phosphate + NAD+ <=> Glycerone phosphate + NADH + H+ (R00842, EC 1.1.1.94). Catalysed by glycerol-3-phosphate dehydrogenase (NAD(P)+): ACHFB9_13740.
  sn-Glycerol 3-phosphate <=> Glycerone phosphate. sn-Glycerol 3-phosphate + NADP+ <=> Glycerone phosphate + NADPH + H+ (R00844, EC 1.1.1.94). Catalysed by glycerol-3-phosphate dehydrogenase (NAD(P)+): ACHFB9_13740.
  D-Ribulose 5-phosphate <=> D-Xylulose 5-phosphate (R01529, EC 5.1.3.1). Catalysed by ribulose-phosphate 3-epimerase: rpe (ACHFB9_14675).
  D-Fructose 6-phosphate <=> D-Fructose 1,6-bisphosphate. ATP + D-Fructose 6-phosphate <=> ADP + D-Fructose 1,6-bisphosphate (R00756, EC 2.7.1.11). Catalysed by 6-phosphofructokinase 1: pfkA (ACHFB9_03575).
  D-Fructose 1,6-bisphosphate <=> Glycerone phosphate + D-Glyceraldehyde 3-phosphate (R01068, EC 4.1.2.13). Catalysed by fructose-bisphosphate aldolase, class II: fbaA (ACHFB9_05365).
  D-Glyceraldehyde 3-phosphate <=> Glycerone phosphate (R01015, EC 5.3.1.1). Catalysed by triosephosphate isomerase (TIM): tpiA (ACHFB9_10175).
  D-Glyceraldehyde 3-phosphate <=> 3-Phospho-D-glyceroyl phosphate. D-Glyceraldehyde 3-phosphate + Orthophosphate + NAD+ <=> 3-Phospho-D-glyceroyl phosphate + NADH + H+ (R01061, EC 1.2.1.12). Catalysed by glyceraldehyde 3-phosphate dehydrogenase (phosphorylating): gap (ACHFB9_05380).
  D-Glyceraldehyde 3-phosphate + D-Fructose 6-phosphate <=> D-Erythrose 4-phosphate + D-Xylulose 5-phosphate. D-Fructose 6-phosphate + D-Glyceraldehyde 3-phosphate <=> D-Erythrose 4-phosphate + D-Xylulose 5-phosphate (R01067, EC 2.2.1.1). Catalysed by transketolase: tkt (ACHFB9_05385), tkt (ACHFB9_06435).
  D-Glyceraldehyde 3-phosphate + Sedoheptulose 7-phosphate <=> D-Xylulose 5-phosphate + D-Ribose 5-phosphate. Sedoheptulose 7-phosphate + D-Glyceraldehyde 3-phosphate <=> D-Ribose 5-phosphate + D-Xylulose 5-phosphate (R01641, EC 2.2.1.1). Catalysed by transketolase: tkt.
  D-Ribose 5-phosphate <=> D-Ribulose 5-phosphate (R01056, EC 5.3.1.6). Catalysed by ribose 5-phosphate isomerase A: rpiA (ACHFB9_12075).
  D-Glyceraldehyde 3-phosphate + Sedoheptulose 7-phosphate <=> D-Erythrose 4-phosphate + D-Fructose 6-phosphate. Sedoheptulose 7-phosphate + D-Glyceraldehyde 3-phosphate <=> D-Erythrose 4-phosphate + D-Fructose 6-phosphate (R08575, EC 2.2.1.2). Catalysed by transaldolase: tal (ACHFB9_06440).
  D-Fructose 6-phosphate <=> D-Fructose 1,6-bisphosphate. D-Fructose 1,6-bisphosphate + H2O <=> D-Fructose 6-phosphate + Orthophosphate (R00762, EC 3.1.3.11). Catalysed by fructose-1,6-bisphosphatase II: glpX (ACHFB9_15555), glpX (ACHFB9_15560).
  2-Oxoadipate <=> Glutaryl-CoA. 2-Oxoadipate + CoA + NAD+ <=> Glutaryl-CoA + CO2 + NADH + H+ (R01933, EC 1.2.1.-). Catalysed by dihydrolipoyl dehydrogenase: lpdA; 2-oxoglutarate dehydrogenase E2 component (dihydrolipoamide succinyltransferase): odhB.
  Indole <=> L-Tryptophan. L-Serine + Indole <=> L-Tryptophan + H2O (R00674, EC 4.2.1.20). Catalysed by tryptophan synthase alpha chain: trpA.
  S-Adenosyl-L-methionine <=> S-Adenosylmethioninamine. S-Adenosyl-L-methionine + H+ <=> S-Adenosylmethioninamine + CO2 (R00178, EC 4.1.1.50). Catalysed by S-adenosylmethionine decarboxylase: speD (ACHFB9_01560).
  L-Arginine <=> Urea + L-Ornithine. L-Arginine + H2O <=> L-Ornithine + Urea (R00551, EC 3.5.3.1). Catalysed by arginase: rocF (ACHFB9_09460).
  Isocitrate <=> Oxalosuccinate. Isocitrate + NADP+ <=> Oxalosuccinate + NADPH + H+ (R01899, EC 1.1.1.42). Catalysed by isocitrate dehydrogenase: icd (ACHFB9_06595).
  Oxalosuccinate <=> 2-Oxoglutarate. Oxalosuccinate <=> 2-Oxoglutarate + CO2 (R00268, EC 1.1.1.42). Catalysed by isocitrate dehydrogenase: icd.
  (S)-Malate <=> Fumarate. (S)-Malate <=> Fumarate + H2O (R01082, EC 4.2.1.2). Catalysed by fumarate hydratase, class I: ACHFB9_14030; fumarate hydratase, class II: fumC (ACHFB9_13280).
  D-Glucose 1-phosphate <=> alpha-D-Glucose 6-phosphate (R00959, EC 5.4.2.2). Catalysed by phosphoglucomutase: pgm (ACHFB9_08180).
  alpha-D-Glucose 6-phosphate <=> beta-D-Glucose 6-phosphate (R02739, EC 5.3.1.9). Catalysed by glucose-6-phosphate isomerase: pgi (ACHFB9_04210).
  alpha-D-Glucose 6-phosphate <=> beta-D-Fructose 6-phosphate (R02740, EC 5.3.1.9). Catalysed by glucose-6-phosphate isomerase: pgi.
  alpha-D-Glucose 6-phosphate <=> D-Fructose 6-phosphate (R13199, EC 5.3.1.9). Catalysed by glucose-6-phosphate isomerase: pgi.
  D-Glucose 1-phosphate <=> D-Glucose 6-phosphate (R08639, EC 5.4.2.2). Catalysed by phosphoglucomutase: pgm.
  D-Glucose 6-phosphate <=> D-Fructose 6-phosphate (R00771, EC 5.3.1.9). Catalysed by glucose-6-phosphate isomerase: pgi.
  Starch <=> D-Glucose 1-phosphate. Starch + Orthophosphate <=> Amylose + D-Glucose 1-phosphate (R02111, EC 2.4.1.1). Catalysed by 4-alpha-glucanotransferase: malQ (ACHFB9_05880).
  Starch <=> Maltose + Dextrin. Starch <=> Dextrin + Maltose (R02112, EC 3.2.1.1). Catalysed by alpha-amylase: ACHFB9_05500.
  Maltodextrin <=> Maltose. Maltodextrin + H2O <=> Maltose (R11262, EC 3.2.1.1). Catalysed by alpha-amylase: ACHFB9_05500.
  L-Homoserine <=> O-Succinyl-L-homoserine. Succinyl-CoA + L-Homoserine <=> CoA + O-Succinyl-L-homoserine (R01777, EC 2.3.1.46). Catalysed by homoserine O-acetyltransferase/O-succinyltransferase: metX (ACHFB9_06725).
  Succinate <=> Succinyl-CoA. ATP + Succinate + CoA <=> ADP + Orthophosphate + Succinyl-CoA (R00405, EC 6.2.1.5). Catalysed by succinyl-CoA synthetase alpha subunit: sucD (ACHFB9_13870); succinyl-CoA synthetase beta subunit: sucC (ACHFB9_13875).
  Succinate <=> Fumarate. Quinone + Succinate <=> Hydroquinone + Fumarate (R02164, EC 1.3.5.1). Catalysed by succinate dehydrogenase flavoprotein subunit: frdA (ACHFB9_17060); succinate dehydrogenase subunit C: ACHFB9_17070; succinate dehydrogenase subunit D: frdD (ACHFB9_17075).
  L-Threonine <=> 2-Oxobutanoate. L-Threonine <=> 2-Oxobutanoate + Ammonia (R00996, EC 4.3.1.19). Catalysed by threonine dehydratase: ilvA.
  Fe-coproporphyrin III <=> Coproporphyrin III. Fe-coproporphyrin III + 2 H+ <=> Coproporphyrin III + Fe2+ (R11329, EC 4.99.1.9). Catalysed by protoporphyrin/coproporphyrin ferrochelatase: hemH.
  Aminofructose 6-phosphate <=> Iminoerythrose 4-phosphate. Aminofructose 6-phosphate + D-Ribose 5-phosphate <=> Iminoerythrose 4-phosphate + Sedoheptulose 7-phosphate (R06590, EC 2.2.1.1). Catalysed by transketolase: tkt.
  IMP <=> 1-(5'-Phosphoribosyl)-5-formamido-4-imidazolecarboxamide. IMP + H2O <=> 1-(5'-Phosphoribosyl)-5-formamido-4-imidazolecarboxamide (R01127, EC 3.5.4.10). Catalysed by phosphoribosylaminoimidazolecarboxamide formyltransferase / IMP cyclohydrolase: purH (ACHFB9_12385).
  IMP <=> Xanthosine 5'-phosphate. IMP + NAD+ + H2O <=> Xanthosine 5'-phosphate + NADH + H+ (R01130, EC 1.1.1.205). Catalysed by IMP dehydrogenase: guaB (ACHFB9_08645).
  Xanthosine 5'-phosphate <=> Xanthosine. Xanthosine 5'-phosphate + H2O <=> Xanthosine + Orthophosphate (R02719, EC 3.1.3.5). Catalysed by 5'/3'-nucleotidase: surE (ACHFB9_12890).
  L-Asparagine <=> L-Aspartate. L-Asparagine + H2O <=> L-Aspartate + Ammonia (R00485, EC 3.5.1.1). Catalysed by L-asparaginase: ACHFB9_14715.
  Sulfate <=> Adenylyl sulfate. ATP + Sulfate <=> Diphosphate + Adenylyl sulfate (R00529, EC 2.7.7.4). Catalysed by sulfate adenylyltransferase subunit 1: ACHFB9_14755; sulfate adenylyltransferase subunit 2: cysD (ACHFB9_14750).
  L-Asparagine <=> L-Aspartate. ATP + L-Aspartate + L-Glutamine + H2O <=> AMP + Diphosphate + L-Asparagine + L-Glutamate (R00578, EC 6.3.5.4). Catalysed by asparagine synthase (glutamine-hydrolysing): asnB (ACHFB9_13810).
  Ethanol <=> Acetaldehyde. Ethanol + NADP+ <=> Acetaldehyde + NADPH + H+ (R00746, EC 1.1.1.2). Catalysed by alcohol dehydrogenase (NADP+): ACHFB9_09155.
  Ethanol <=> Acetaldehyde. Ethanol + NAD+ <=> Acetaldehyde + NADH + H+ (R00754, EC 1.1.1.1). Catalysed by acetaldehyde dehydrogenase / alcohol dehydrogenase: adhE (ACHFB9_14010).
  5-Phosphoribosylamine <=> 5-Phospho-alpha-D-ribose 1-diphosphate. 5-Phosphoribosylamine + Diphosphate + L-Glutamate <=> L-Glutamine + 5-Phospho-alpha-D-ribose 1-diphosphate + H2O (R01072, EC 2.4.2.14). Catalysed by amidophosphoribosyltransferase: purF (ACHFB9_10455).
  beta-D-Glucose <=> beta-D-Glucose 6-phosphate. Polyphosphate + beta-D-Glucose <=> Polyphosphate + beta-D-Glucose 6-phosphate (R02187, EC 2.7.1.63). Catalysed by polyphosphate glucokinase: ppgK (ACHFB9_16855).
  Apo-[acyl-carrier protein] <=> Acyl-carrier protein. CoA + Apo-[acyl-carrier protein] <=> Adenosine 3',5'-bisphosphate + Acyl-carrier protein (R01625, EC 2.7.8.7). Catalysed by holo-[acyl-carrier protein] synthase: acpS (ACHFB9_14340).
  alpha-D-Glucose <=> alpha-D-Glucose 6-phosphate. Polyphosphate + alpha-D-Glucose <=> Polyphosphate + alpha-D-Glucose 6-phosphate (R02189, EC 2.7.1.63). Catalysed by polyphosphate glucokinase: ppgK.
  N-Acetylornithine <=> N-Acetyl-L-glutamate 5-semialdehyde. N-Acetylornithine + 2-Oxoglutarate <=> N-Acetyl-L-glutamate 5-semialdehyde + L-Glutamate (R02283, EC 2.6.1.11). Catalysed by acetylornithine/N-succinyldiaminopimelate aminotransferase: ACHFB9_06940.
  5-Phosphoribosylamine <=> 5'-Phosphoribosylglycinamide. ATP + 5-Phosphoribosylamine + Glycine <=> ADP + Orthophosphate + 5'-Phosphoribosylglycinamide (R04144, EC 6.3.4.13). Catalysed by phosphoribosylamine---glycine ligase: purD (ACHFB9_12395).
  5'-Phosphoribosylglycinamide <=> 5'-Phosphoribosyl-N-formylglycinamide. 10-Formyltetrahydrofolate + 5'-Phosphoribosylglycinamide <=> Tetrahydrofolate + 5'-Phosphoribosyl-N-formylglycinamide (R04325, EC 2.1.2.2). Catalysed by phosphoribosylglycinamide formyltransferase 1: purN (ACHFB9_06350).
  5'-Phosphoribosyl-N-formylglycinamide <=> 2-(Formamido)-N1-(5'-phosphoribosyl)acetamidine. ATP + 5'-Phosphoribosyl-N-formylglycinamide + L-Glutamine + H2O <=> ADP + Orthophosphate + 2-(Formamido)-N1-(5'-phosphoribosyl)acetamidine + L-Glutamate (R04463, EC 6.3.5.3). Catalysed by phosphoribosylformylglycinamidine synthase: purL (ACHFB9_14260).
  1-(5'-Phosphoribosyl)-5-amino-4-(N-succinocarboxamide)-imidazole <=> 1-(5'-Phosphoribosyl)-5-amino-4-imidazolecarboxamide. 1-(5'-Phosphoribosyl)-5-amino-4-(N-succinocarboxamide)-imidazole <=> Fumarate + 1-(5'-Phosphoribosyl)-5-amino-4-imidazolecarboxamide (R04559, EC 4.3.2.2). Catalysed by adenylosuccinate lyase: purB (ACHFB9_13090).
  1-(5'-Phosphoribosyl)-5-amino-4-imidazolecarboxamide <=> 1-(5'-Phosphoribosyl)-5-formamido-4-imidazolecarboxamide. 10-Formyltetrahydrofolate + 1-(5'-Phosphoribosyl)-5-amino-4-imidazolecarboxamide <=> Tetrahydrofolate + 1-(5'-Phosphoribosyl)-5-formamido-4-imidazolecarboxamide (R04560, EC 2.1.2.3). Catalysed by phosphoribosylaminoimidazolecarboxamide formyltransferase / IMP cyclohydrolase: purH.
  2-Octaprenyl-3-methyl-5-hydroxy-6-methoxy-1,4-benzoquinone <=> Ubiquinone-8. 2-Octaprenyl-3-methyl-5-hydroxy-6-methoxy-1,4-benzoquinone + S-Adenosyl-L-methionine <=> Ubiquinone-8 + S-Adenosyl-L-homocysteine (R05614, EC 2.1.1.64). Catalysed by 2-polyprenyl-6-hydroxyphenyl methylase / 3-demethylubiquinone-9 3-methyltransferase: ubiG.
  Sucrose <=> D-Fructose. Sucrose + H2O <=> D-Fructose + D-Glucose (R00801, EC 3.2.1.20). Catalysed by alpha-glucosidase: ACHFB9_05315.
  alpha,alpha'-Trehalose 6-phosphate <=> alpha,alpha-Trehalose. alpha,alpha'-Trehalose 6-phosphate + H2O <=> alpha,alpha-Trehalose + Orthophosphate (R02778, EC 3.1.3.12). Catalysed by trehalose 6-phosphate phosphatase: otsB (ACHFB9_12500).
  Enzyme N6-(dihydrolipoyl)lysine + NAD+ <=> Enzyme N6-(lipoyl)lysine + NADH + H+ (R07618, EC 1.8.1.4). Catalysed by dihydrolipoyl dehydrogenase: lpdA.

Other genes on the map:
  ppdK (ACHFB9_04750): pyruvate, orthophosphate dikinase [K01006; EC 2.7.9.1]
  plsX (ACHFB9_14435): phosphate acyltransferase [K03621; EC 2.3.1.274]

Modules complete in this genome:
  Valine/isoleucine biosynthesis, pyruvate => valine / 2-oxobutanoate => isoleucine (M00019)
  Cysteine biosynthesis, serine => cysteine (M00021)
  Tryptophan biosynthesis, chorismate => tryptophan (M00023)
  Phenylalanine biosynthesis, chorismate => phenylpyruvate => phenylalanine (M00024)
  Histidine biosynthesis, PRPP => histidine (M00026)
  Ubiquinone biosynthesis, prokaryotes, chorismate (+ polyprenyl-PP) => ubiquinol (M00117)
  Heme biosynthesis, plants and bacteria, glutamate => heme (M00121)
  Leucine biosynthesis, 2-oxoisovalerate => 2-oxoisocaproate (M00432)
  dTDP-L-Rha biosynthesis, Glc-1P => dTDP-L-Rha (M00793)
